Cardiolipin Biosynthesis CL(8:0/11:0/a-13:0/21:0) (SMP0670804)

Organism: Rattus norvegicus
Category: Metabolite Pathway / Metabolic
Propagated by homology from SMP0228553

Summary
Cardiolipin (CL) is an important component of the inner mitochondrial membrane where it constitutes about 20% of the total lipid composition. It is essential for the optimal function of numerous enzymes that are involved in mitochondrial energy metabolism (Wikipedia). Cardiolipin biosynthesis occurs mainly in the mitochondria, but there also exists an alternative synthesis route for CDP-diacylglycerol that takes place in the endoplasmic reticulum. This second route may supplement this pathway. All membrane-localized enzymes are coloured dark green in the image. First, dihydroxyacetone phosphate (or glycerone phosphate) from glycolysis is used by the cytosolic enzyme glycerol-3-phosphate dehydrogenase [NAD(+)] to synthesize sn-glycerol 3-phosphate. Second, the mitochondrial outer membrane enzyme glycerol-3-phosphate acyltransferase esterifies an acyl-group to the sn-1 position of sn-glycerol 3-phosphate to form 1-acyl-sn-glycerol 3-phosphate (lysophosphatidic acid or LPA). Third, the enzyme 1-acyl-sn-glycerol-3-phosphate acyltransferase converts LPA into phosphatidic acid (PA or 1,2-diacyl-sn-glycerol 3-phosphate) by esterifying an acyl-group to the sn-2 position of the glycerol backbone. PA is then transferred to the inner mitochondrial membrane to continue cardiolipin synthesis. Fourth, magnesium-dependent phosphatidate cytidylyltransferase catalyzes the conversion of PA into CDP-diacylglycerol. Fifth, CDP-diacylglycerol--glycerol-3-phosphate 3-phosphatidyltransferase synthesizes phosphatidylglycerophosphate (PGP). Sixth, phosphatidylglycerophosphatase and protein-tyrosine phosphatase dephosphorylates PGP to form phosphatidylglycerol (PG). Last, cardiolipin synthase catalyzes the synthesis of cardiolipin by transferring a phosphatidyl group from a second CDP-diacylglycerol to PG. It requires a divalent metal cation cofactor.

References
PMID 15057822, PMID 22673903, PMID 15489334, PMID 15632090